Phenylalanine, tyrosine and tryptophan biosynthesis in Homo sapiens
Subsystem of blankName (QuantitativeBiology/ai-hackathon-humangem), a genome-scale metabolic model of Homo sapiens. It holds 157 reactions and 133 genes.

reaction | equation | compartment | EC | gene rule | PMID
MAR03743 | CoA + H+ + N-arachidonoylglycine <=> arachidonyl-CoA + glycine | mitochondria | 2.3.1.13 | GLYAT or GLYATL2 or GLYATL1 | 10903396, 10079066
MAR04220: L-Kynurenine,NADPH:oxygen oxidoreductase (3-hydroxylating) | 3-hydroxy-L-kynurenine + H2O + NADP+ <=> H+ + kynurenine + NADPH + O2 | cytosol | 1.14.13.9 | KMO | -
MAR04222 | AKG + kynurenine => 4-hydroxy-2-quinolinecarboxylic acid + glutamate + H2O | cytosol | 2.6.1.7 | KYAT3 or KYAT1 | 10756023, 10756023
MAR04246 | 3-hydroxy-L-kynurenine + AKG <=> glutamate + H2O + xanthurenate | cytosol | 2.6.1.7 | AADAT or KYAT3 or KYAT1 | 10559215, 8908429
MAR06722 | 3-hydroxykynurenine-O-beta-D-glucoside + AKG <=> glutamate + H2O + xanthurenate-8-O-beta-D-glucoside | cytosol | 2.6.1.- | GOT1L1 | 10409626
MAR06725: L-Phenylalanine:2-oxoglutarate aminotransferase | AKG + phenylalanine <=> glutamate + phenylpyruvate | cytosol | 2.6.1.1, 2.6.1.5, 2.6.1.57 | GOT1 or GOT2 or TAT | -
MAR06726: Phenylpyruvate:oxygen oxidoreductase (hydroxylating,decarboxylating) | O2 + phenylpyruvate => 2-hydroxyphenylacetate + CO2 | cytosol | 1.13.11.27 | HPD | -
MAR06727: Phenylpyruvate keto-enol-isomerase | phenylpyruvate => 2-hydroxy-3-phenylpropenoate | cytosol | 5.3.2.1 | MIF | -
MAR04248 | H+ + oxo-xanthurenate <=> xanthurenate | cytosol | - | - | 8986443, 8908429
MAR04224: L-Kynurenine hydrolase | H2O + kynurenine => alanine + anthranilate + H+ | cytosol | 3.7.1.3 | KYNU | 12850267, 2243296, 2732805, 377059, 501446, 6027578, 6466295
MAR06720 | 2 H+ + kynurenine + UDP-glucuronate => 3-hydroxykynurenine-O-beta-D-glucoside + UDP | cytosol | - | - | -
MAR06721 | 3-hydroxykynurenine-O-beta-D-glucoside + NADH => 4-(2-amino-3-hydroxyphenyl)-4-oxobutanoic acid-O-glucoside + NAD+ + NH3 | cytosol | 3.5.4.- | - | 10409626
MAR06723 | 3-hydroxykynurenine-O-beta-D-glucoside + GSH <=> glutathionyl-3-hydroxykynurenine glucoside + H2O | cytosol | 2.5.1.18 | MGST1 or GSTO2 or GSTP1 or MGST2 or GSTZ1 or GSTT2B or GSTM1 or GSTM5 or GSTM3 or MGST3 or GSTO1 or HPGDS or GSTM4 or GSTA4 or GSTA3 or GSTA5 or GSTK1 or GSTM2 or GSTA1 or GSTA2 | 10409626
MAR04225: 3-Hydroxy-L-kynurenine hydrolase | 3-hydroxy-L-kynurenine + H2O => 3-hydroxyanthranilate + alanine | cytosol | 3.7.1.3 | KYNU | -
MAR04227 | 2 3-hydroxyanthranilate + 4 O2 => cinnavalininate + 4 H+ + 2 H2O2 + 2 O2- | cytosol | 1.11.1.6 | CAT | -
MAR04231: 2-Amino-3-carboxymuconate semialdehyde carboxy-lyase | 2-amino-3-carboxymuconate semialdehyde + H+ => 2-aminomuconate semialdehyde + CO2 | cytosol | 4.1.1.45 | ACMSD | 12140278
MAR04232 | 2-aminomuconate semialdehyde <=> H+ + H2O + picolinic acid | cytosol | - | - | 9291104
MAR04233: 2-Aminomuconate semialdehyde:NAD+ 6-oxidoreductase | 2-aminomuconate semialdehyde + H2O + NAD+ => 2-aminomuconate + 2 H+ + NADH | cytosol | 1.2.1.32 | - | -
MAR04235 | 2-aminomuconate + H2O + NADPH => 2-oxoadipate + NADP+ + NH3 | cytosol | 1.5.1.- | - | -
MAR04243: glutaryl-CoA:electron-transfer flavoprotein 2,3-oxidoreductase (decarboxylating) | FAD + glutaryl-CoA + H+ => CO2 + crotonyl-CoA + FADH2 | mitochondria | 1.3.8.6 | GCDH | 3081514
MAR04244: 3-hydroxy-L-kynurenine:2-oxoglutarate aminotransferase | 3-hydroxy-L-kynurenine + AKG => 4-(2-amino-3-hydroxyphenyl)-2,4-dioxobutanoate + glutamate | cytosol | 2.6.1.7 | AADAT or KYAT3 or KYAT1 | 1017797
MAR04245 | 4-(2-amino-3-hydroxyphenyl)-2,4-dioxobutanoate => H2O + xanthurenate | cytosol | - | - | 18124509, 6027578
MAR06708 | 1-(1,2,3,4,5-pentahydroxypent-1-yl)-1,2,3,4-tetrahydro-beta-carboline-3-carboxylate + H2O <=> mannose + tryptophan | cytosol | - | - | 10493906
MAR04214: L-tryptophan:oxygen 2,3-oxidoreductase (decyclizing) | O2 + tryptophan => L-formylkynurenine | cytosol | 1.13.11.11, 1.13.11.52 | IDO1 or TDO2 or IDO2 | 10564724, 446865, 7514170
MAR04216 | H2O + L-formylkynurenine => formate + H+ + kynurenine | cytosol | 3.5.1.49, 3.5.1.9 | AFMID | -
MAR04218: Formylkynurenine hydrolase | H2O + L-formylkynurenine => alanine + formylanthranilate + H+ | cytosol | 3.7.1.3 | KYNU | 11354681, 162555, 17334708, 1772066
MAR04219: N-Formylanthranilate amidohydrolase | formylanthranilate + H2O => anthranilate + formate + H+ | cytosol | 3.5.1.9 | AFMID | 4140137, 4190298
MAR06707: L-tryptophan decarboxy-lyase | H+ + tryptophan => CO2 + tryptamine | cytosol | 4.1.1.28 | DDC | -
MAR06711: S-Adenosyl-L-methionine:amine N-methyltransferase | SAM + tryptamine => H+ + N-methyltryptamine + SAH | cytosol | 2.1.1.49 | INMT | -
MAR06712 | 1,2,3,4-tetrahydro-beta-carboline + H2O <=> formaldehyde + tryptamine | cytosol | - | - | 8891913
MAR06742 | 4,6,7-trihydroxy-1,2,3,4-tetrahydroisoquinoline + H2O <=> formaldehyde + noradrenaline | cytosol | - | - | 8891913
MAR06744 | H+ + H2O + N-methyl-4,6,7-trihydroxy-1,2,3,4-tetrahydroisoquinoline <=> adrenaline + formaldehyde | cytosol | - | - | 8891913
MAR06745: 4-[(1R)-1-Hydroxy-2-(methylamino)ethyl]-1,2-benzenediol:oxygen oxidoreductase(deaminating)(flavin-containing) | adrenaline + H2O + O2 => 3,4-dihydroxymandelaldehyde + H2O2 + methylamine | cytosol | 1.4.3.4 | MAOB or MAOA | -
MAR06753: 3,4-Dihydroxymandelaldehyde:NAD+ oxidoreductase | 3,4-dihydroxymandelaldehyde + H2O + NAD+ => 3,4-dihydroxymandelate + 2 H+ + NADH | cytosol | 1.2.1.5 | ALDH3B1 or ALDH3A1 or ALDH3B2 or ALDH1A3 | 10424772, 11958479, 3466164
MAR06755: S-Adenosyl-L-methionine:catechol O-methyltransferase | 3,4-dihydroxymandelate + SAM <=> H+ + SAH + vanillylmandelate | cytosol | 2.1.1.6 | COMT or LRRC51 | -
MAR06754: 3,4-Dihydroxymandelaldehyde:NADP+ oxidoreductase | 3,4-dihydroxymandelaldehyde + H2O + NADP+ => 3,4-dihydroxymandelate + 2 H+ + NADPH | cytosol | 1.2.1.5 | ALDH3B1 or ALDH3A1 or ALDH3B2 or ALDH1A3 | 11790142, 12604221
MAR06756: 3,4-dihydroxyphenylethyleneglycol:NAD+ oxidoreductase | 3,4-dihydroxymandelaldehyde + H+ + NADH <=> 3,4-dihydroxyphenylethyleneglycol + NAD+ | cytosol | 1.1.1.1 | ADHFE1 or ADH6 or ADH1A or ADH7 or ADH1B or ADH5 or ADH4 or ADH1C | -
MAR06757: S-Adenosyl-L-methionine:catechol O-methyltransferase | 3,4-dihydroxyphenylethyleneglycol + SAM => 3-methoxy-4-hydroxyphenylethyleneglycol + H+ + SAH | cytosol | 2.1.1.6 | COMT or LRRC51 | -
MAR06746: S-Adenosyl-L-methionine:catechol O-methyltransferase | adrenaline + SAM => H+ + L-metanephrine + SAH | cytosol | 2.1.1.6 | COMT or LRRC51 | -
MAR06747: L-Metanephrine:oxygen oxidoreductase (deaminating) (flavin-containing) | H2O + L-metanephrine + O2 => 3-methoxy-4-hydroxyphenylglycolaldehyde + H2O2 + methylamine | cytosol | 1.4.3.4 | MAOB or MAOA | -
MAR06748: 3-Methoxy-4-hydroxyphenylglycolaldehyde:NAD+ oxidoreductase | 3-methoxy-4-hydroxyphenylglycolaldehyde + H2O + NAD+ => 2 H+ + NADH + vanillylmandelate | cytosol | 1.2.1.5 | ALDH3B1 or ALDH3A1 or ALDH3B2 or ALDH1A3 | 17379813, 18621017
MAR06749: 3-Methoxy-4-hydroxyphenylglycolaldehyde:NADP+ oxidoreductase | 3-methoxy-4-hydroxyphenylglycolaldehyde + H2O + NADP+ => 2 H+ + NADPH + vanillylmandelate | cytosol | 1.2.1.5 | ALDH3B1 or ALDH3A1 or ALDH3B2 or ALDH1A3 | 17379813, 18621017
MAR06818 | adrenaline + O2 => adrenochrome + H+ + 2 H2O | cytosol | - | - | -
MAR06819 | adrenochrome-O-semiquinone + H+ + NADP+ <=> adrenochrome + NADPH | cytosol | 1.6.5.5 | CRYZ | 9164836
MAR06820 | 5-S-glutathionyl-adrenochrome hydroquinone <=> adrenochrome + GSH | cytosol | 2.5.1.18 | MGST1 or GSTO2 or GSTP1 or MGST2 or GSTZ1 or GSTT2B or GSTM1 or GSTM5 or GSTM3 or MGST3 or GSTO1 or HPGDS or GSTM4 or GSTA4 or GSTA3 or GSTA5 or GSTK1 or GSTM2 or GSTA1 or GSTA2 | 9164836, 9038184
MAR06811 | 5-S-glutathionyl-dopamine <=> dopamine-O-quinone + GSH | cytosol | 2.5.1.18 | MGST1 or GSTO2 or GSTP1 or MGST2 or GSTZ1 or GSTT2B or GSTM1 or GSTM5 or GSTM3 or MGST3 or GSTO1 or HPGDS or GSTM4 or GSTA4 or GSTA3 or GSTA5 or GSTK1 or GSTM2 or GSTA1 or GSTA2 | 9164836, 10903891
MAR06813 | dopamine-O-quinone + H2O2 => dopaminochrome + H+ + 2 H2O | cytosol | 1.11.1.7, 1.11.1.8, 1.11.2.2 | MPO or TPO or PRDX6 or EPX or LPO | -
MAR06814 | aminochrome-O-semiquinone + NADP+ <=> dopaminochrome + NADPH | cytosol | 1.6.5.5 | CRYZ | -
MAR06815 | 5-S-glutathionyl-aminochrome reduced <=> dopaminochrome + GSH | cytosol | 2.5.1.18 | MGST1 or GSTO2 or GSTP1 or MGST2 or GSTZ1 or GSTT2B or GSTM1 or GSTM5 or GSTM3 or MGST3 or GSTO1 or HPGDS or GSTM4 or GSTA4 or GSTA3 or GSTA5 or GSTK1 or GSTM2 or GSTA1 or GSTA2 | 9503014, 8307579, 9480897, 9480897, 2034681, 2345169, 2345169, 8276420, 8473333, 1885604, 7587384, 8617495, 7789971, 9396740, 9417084, 8703034, 9278457, 10783391, 12618591, 12618591, 12042665, 12720545, 14742434
MAR06817 | dopaminochrome + H+ + NADPH <=> leukoaminochrome + NADP+ | cytosol | 1.6.5.5 | CRYZ | 9164836
MAR06824 | 5-S-glutathionyl-noradrenochrome hydroquinone <=> GSH + noradrenochrome | cytosol | 2.5.1.18 | MGST1 or GSTO2 or GSTP1 or MGST2 or GSTZ1 or GSTT2B or GSTM1 or GSTM5 or GSTM3 or MGST3 or GSTO1 or HPGDS or GSTM4 or GSTA4 or GSTA3 or GSTA5 or GSTK1 or GSTM2 or GSTA1 or GSTA2 | 9038184, 9164836
MAR06883 | 5-S-glutathionyl-L-dopa <=> GSH + L-dopaquinone | cytosol | 2.5.1.18 | MGST1 or GSTO2 or GSTP1 or MGST2 or GSTZ1 or GSTT2B or GSTM1 or GSTM5 or GSTM3 or MGST3 or GSTO1 or HPGDS or GSTM4 or GSTA4 or GSTA3 or GSTA5 or GSTK1 or GSTM2 or GSTA1 or GSTA2 | 10903891, 10903891, 10903891, 10903891
MAR06886 | 5-S-glutathionyl-dopachrome hydroquinone <=> GSH + L-dopachrome | cytosol | 2.5.1.18 | MGST1 or GSTO2 or GSTP1 or MGST2 or GSTZ1 or GSTT2B or GSTM1 or GSTM5 or GSTM3 or MGST3 or GSTO1 or HPGDS or GSTM4 or GSTA4 or GSTA3 or GSTA5 or GSTK1 or GSTM2 or GSTA1 or GSTA2 | 10903891
MAR06876 | 2-carboxy-2,3-dihydro-5,6-dihydroxyindole + L-dopaquinone <=> L-dopa + L-dopachrome | cytosol | - | - | 11744399
MAR06730 | L-dopa + SAM => 3-O-methyldopa + H+ + SAH | cytosol | 2.1.1.6 | COMT or LRRC51 | 12075857
MAR06731: 3,4-Dihydroxy-L-phenylalanine carboxy-lyase | H+ + L-dopa => CO2 + dopamine | cytosol | 4.1.1.28 | DDC | -
MAR06734 | H2O + salsolinol <=> acetaldehyde + dopamine | cytosol | - | - | 8891913, 10556560, 8891913, 10556560, 8891913, 10556560
MAR06765 | 3-methoxytyramine + acetaldehyde <=> H2O + N-methylsalsolinol | cytosol | - | - | 8891913, 10556560, 8891913, 8891913, 10556560, 10556560
MAR06738 | H2O + salsolinol-1-carboxylate <=> dopamine + pyruvate | cytosol | - | - | 10556560, 10556560, 8891914, 8891914, 8891914, 10556560
MAR06741: dopamine,ascorbate:oxygen oxidoreductase (beta-hydroxylating) | ascorbate + dopamine + O2 => dehydroascorbic acid + H2O + noradrenaline | cytosol | 1.14.17.1 | DBH | -
MAR06743: S-Adenosyl-L-methionine:phenylethanolamine N-methyltransferase | noradrenaline + SAM => adrenaline + H+ + SAH | cytosol | 2.1.1.28 | PNMT | -
MAR06750: S-Adenosyl-L-methionine:catechol O-methyltransferase | noradrenaline + SAM => H+ + normetanephrine + SAH | cytosol | 2.1.1.6 | COMT or LRRC51 | -
MAR06751: L-Normetanephrine:oxygen oxidoreductase (deaminating) (copper-containing) | H2O + normetanephrine + O2 => 3-methoxy-4-hydroxyphenylglycolaldehyde + H+ + H2O2 + NH3 | cytosol | 1.4.3.4 | MAOB or MAOA | -
MAR06752: 4-[(1R)-2-Amino-1-hydroxyethyl]-1,2-benzenediol:oxygen oxidoreductase(deaminating)(flavin-containing) | H2O + noradrenaline + O2 => 3,4-dihydroxymandelaldehyde + H+ + H2O2 + NH3 | cytosol | 1.4.3.4 | MAOB or MAOA | -
MAR06822 | noradrenaline => 5 H+ + noradrenochrome | cytosol | - | - | -
MAR06823 | H+ + NADP+ + noradrenochrome-O-semiquinone <=> NADPH + noradrenochrome | cytosol | 1.6.5.5 | CRYZ | 9164836
MAR06758: 4-(2-aminoethyl)-1,2-benzenediol:oxygen oxidoreductase(deaminating)(flavin-containing) | dopamine + H2O + O2 => 3,4-dihydroxyphenylacetaldehyde + H+ + H2O2 + NH3 | cytosol | 1.4.3.4, 1.4.3.6, 1.4.3.21, 1.4.3.22 | AOC1 or MAOB or AOC3 or AOC2 or MAOA | -
MAR06759: 3,4-Dihydroxyphenylacetaldehyde hydro-lyase (adding dopamine) | 3,4-dihydroxyphenylacetaldehyde + dopamine <=> H2O + norlaudanosoline | cytosol | 4.2.1.78 | - | 8891913, 10556560, 8891913, 8891913, 10556560, 10556560
MAR06760: 3,4-dihydroxyphenylacetaldehyde:NAD+ oxidoreductase | 3,4-dihydroxyphenylacetaldehyde + H2O + NAD+ => 3,4-dihydroxyphenylacetate + 2 H+ + NADH | cytosol | 1.2.1.5 | ALDH3B1 or ALDH3A1 or ALDH3B2 or ALDH1A3 | -
MAR06762: S-Adenosyl-L-methionine:catechol O-methyltransferase | 3,4-dihydroxyphenylacetate + SAM => H+ + homovanillate + SAH | cytosol | 2.1.1.6 | COMT or LRRC51 | -
MAR06761: 3,4-Dihydroxyphenylacetaldehyde:NADP+ oxidoreductase | 3,4-dihydroxyphenylacetaldehyde + H2O + NADP+ => 3,4-dihydroxyphenylacetate + 2 H+ + NADPH | cytosol | 1.2.1.5 | ALDH3B1 or ALDH3A1 or ALDH3B2 or ALDH1A3 | -
MAR06763: S-Adenosyl-L-methionine:catechol O-methyltransferase | dopamine + SAM => 3-methoxytyramine + H+ + SAH | cytosol | 2.1.1.6 | COMT or LRRC51 | -
MAR06764: 3-Methoxytyramine:oxygen oxidoreductase (deaminating) (copper-containing) | 3-methoxytyramine + H2O + O2 => 3-methoxy-4-hydroxyphenylacetaldehyde + H+ + H2O2 + NH3 | cytosol | 1.4.3.4 | MAOB or MAOA | -
MAR06766: 3-Methoxy-4-hydroxyphenylacetaldehyde:NAD+ oxidoreductase | 3-methoxy-4-hydroxyphenylacetaldehyde + H2O + NAD+ => 2 H+ + homovanillate + NADH | cytosol | 1.2.1.5 | ALDH3B1 or ALDH3A1 or ALDH3B2 or ALDH1A3 | 17379813, 18621017
MAR06767: 3-Methoxy-4-hydroxyphenylacetaldehyde:NADP+ oxidoreductase | 3-methoxy-4-hydroxyphenylacetaldehyde + H2O + NADP+ => 2 H+ + homovanillate + NADPH | cytosol | 1.2.1.5 | ALDH3B1 or ALDH3A1 or ALDH3B2 or ALDH1A3 | 1898068
MAR06807 | 6,7-dihydroxy-1,2,3,4-tetrahydroisoquinoline + H2O <=> dopamine + formaldehyde | cytosol | - | - | 8891913
MAR06808 | dopamine + H2O2 => dopamine-O-quinone + 2 H2O | cytosol | 1.11.1.7 | PRDX6 or EPX or PXDN or LPO | 9164836
MAR06878 | 5-(S-L-cysteinyl)-dopaquinone + L-dopa <=> 5-S-cysteinyldopa + L-dopaquinone | cytosol | - | - | 10903891, 10903891, 10903891
MAR06877 | 5-S-cysteinyldopa <=> cysteine + L-dopaquinone | cytosol | - | - | 8931873, 8819121, 8819121, 8931873, 8819121, 8931873
MAR06875 | 2-carboxy-2,3-dihydro-5,6-dihydroxyindole + H+ <=> L-dopaquinone | cytosol | - | - | 11744399
MAR06880 | 1,4-benzothiazine-O-quinonimine + 5-S-cysteinyldopa <=> 3,4-dihydro-1,4-benzothiazine-3-carboxylate + 5-(S-L-cysteinyl)-dopaquinone | cytosol | - | - | 10490271, 10806337
MAR06881 | 3,4-dihydro-1,4-benzothiazine-3-carboxylate => benzothiazine + CO2 + H+ | cytosol | - | - | 10806337, 10490271
MAR06882 | 3,5-dihydroxy-3,4-dihydro-1,4-benzothiazine <=> benzothiazine + H2O | cytosol | - | - | 10806337, 10490271
MAR06879 | 1,4-benzothiazine-O-quinonimine + H+ + H2O <=> 5-(S-L-cysteinyl)-dopaquinone | cytosol | - | - | 10490271, 10806337
MAR06885 | L-dopachrome + NADPH <=> dopachrome-O-semiquinone + H+ + NADP+ | cytosol | 1.6.5.5 | CRYZ | 12582999, 10903891, 10903891, 12582999, 10903891, 12582999, 10903891, 12582999
MAR06888: L-Dopachrome delta7-delta2-isomerase | L-dopachrome => 5,6-dihydroxyindole-2-carboxylate | cytosol | 5.3.3.12 | DCT | -
MAR06889 | 5,6-dihydroxyindole-2-carboxylate + O2 => 5,6-indolequinone-2-carboxylate + H2O2 | cytosol | 1.1.3.-, 1.14.18.1 | TYR or TYRP1 | 11171088, 11171088
MAR06713: Tryptamine:oxygen oxidoreductase(deaminating) | H2O + O2 + tryptamine => H+ + H2O2 + indole-3-acetaldehyde + NH3 | cytosol | 1.4.3.4, 1.4.3.22 | AOC1 or MAOB or MAOA | -
MAR06714: Indole-3-acetaldehyde:NAD+ oxidoreductase | H2O + indole-3-acetaldehyde + NAD+ => 2 H+ + indoleacetate + NADH | cytosol | 1.2.1.3 | ALDH3A2 or ALDH2 or ALDH1B1 or ALDH9A1 or ALDH7A1 | -
MAR06715: S-adenosyl-L-methionine:(indol-3-yl)acetate O-methyltransferase | indoleacetate + SAM => methyl-indole-3-acetate + SAH | cytosol | 2.1.1.6 | COMT or LRRC51 | 8527006
MAR06709 | beta-carboline + 2 H2O <=> tryptophan | cytosol | - | - | -
MAR06716: 5-hydroxy-L-tryptophan:oxygen 2,3-dioxygenase (indole-decyclizing) | 5-hydroxy-L-tryptophan + O2 => 5-hydroxy-N-formylkynurenine | cytosol | 1.13.11.52 | IDO1 or IDO2 | -
MAR06717: Aryl-formylamine amidohydrolase | 5-hydroxy-N-formylkynurenine + H2O => 5-hydroxykynurenine + formate + H+ | cytosol | 3.5.1.9 | AFMID | -
MAR06718: 5-Hydroxykynurenamine decarboxy-lyase | 5-hydroxykynurenine + H+ => 5-hydroxykynurenamine + CO2 | cytosol | 4.1.1.28 | DDC | -
MAR06719: 5-Hydroxykynurenamine:oxygen oxidoreductase(deaminating)(flavin-containing) | 5-hydroxykynurenamine + O2 => 4,6-dihydroxyquinoline + H+ + H2O2 + NH3 | cytosol | 1.4.3.4 | MAOB or MAOA | -
MAR06735 | salsolinol + SAM => H+ + SAH + salsoline | cytosol | 2.1.1.6 | COMT or LRRC51 | 8891913, 10556560, 8891913, 10556560, 10556560, 8891913, 8891913, 10556560
MAR06736 | salsolinol + SAM => H+ + N-methylsalsolinol + SAH | cytosol | 2.1.1.6 | COMT or LRRC51 | 10556560, 8891913, 10556560, 8891913, 10556560, 8891913, 10556560, 8891913
MAR06739 | salsolinol-1-carboxylate + SAM => H+ + SAH + salsoline-1-carboxylate | cytosol | 2.1.1.6 | COMT or LRRC51 | 8891913, 10556560, 10556560, 8891913, 10556560, 10556560, 8891913, 8891913
MAR06740 | salsolinol-1-carboxylate => 1,2-dehydrosalsolinol + CO2 + 2 H+ | cytosol | 4.1.1.28 | DDC | 10556560, 8891913, 10556560, 8891913, 10556560, 8891913, 10556560, 8891913
MAR06792 | 4-hydroxy-3-nitrophenylacetate + 2 H+ <=> 4-hydroxyphenylacetate + nitrite | cytosol | - | - | 9586954
MAR06798 | 3,5,3-triiodo-L-thyronine-beta-D-glucuronoside + H+ + UDP <=> triiodothyronine + UDP-glucuronate | cytosol | 2.4.1.17 | UGT2B10 or UGT2A3 or UGT2B28 or UGT3A1 or UGT2B4 or UGT1A6 or UGT3A2 or UGT2B7 or UGT2A1 or UGT2B15 or UGT2B17 or UGT2B11 or UGT1A5 or UGT1A9 or UGT1A1 or UGT1A8 or UGT1A10 or UGT1A3 or UGT1A7 or UGT1A4 | 7263841, 8405382
MAR06826 | 3,3-diiodo-L-thyronine + iodide + NADP+ <=> NADPH + triiodothyronine | cytosol | 1.97.1.10, 1.97.1.11 | DIO3 or DIO2 or DIO1 | -
MAR06840 | 3,5-diiodo-L-thyronine + iodide + NADP+ <=> NADPH + triiodothyronine | cytosol | 1.97.1.10 | DIO2 or DIO1 | -
MAR06854: 3,3',5-triiodo-L-thyronine,iodide:acceptor oxidoreductase (iodinating) | iodide + NADP+ + triiodothyronine <=> NADPH + thyroxine | cytosol | 1.97.1.10 | DIO2 or DIO1 | -
MAR06800 | 3,5,3,5-tetraiodo-L-thyronine-beta-D-glucuronoside + H+ + UDP <=> thyroxine + UDP-glucuronate | cytosol | 2.4.1.17 | UGT2B10 or UGT2A3 or UGT2B28 or UGT3A1 or UGT2B4 or UGT1A6 or UGT3A2 or UGT2B7 or UGT2A1 or UGT2B15 or UGT2B17 or UGT2B11 or UGT1A5 or UGT1A9 or UGT1A1 or UGT1A8 or UGT1A10 or UGT1A3 or UGT1A7 or UGT1A4 | 7263841, 8405382
MAR06828 | 3,3-diiodo-L-thyronine + UDP-glucuronate => 3,3-diiodo-L-thyronine-beta-D-glucuronoside + H+ + UDP | cytosol | 2.4.1.17 | UGT2B10 or UGT2A3 or UGT2B28 or UGT3A1 or UGT2B4 or UGT1A6 or UGT3A2 or UGT2B7 or UGT2A1 or UGT2B15 or UGT2B17 or UGT2B11 or UGT1A5 or UGT1A9 or UGT1A1 or UGT1A8 or UGT1A10 or UGT1A3 or UGT1A7 or UGT1A4 | 7263841
MAR06836 | 3,3,5-triiodo-L-thyronine-beta-D-glucuronoside + H+ + UDP <=> reverse triiodthyronine + UDP-glucuronate | cytosol | 2.4.1.17 | UGT2B10 or UGT2A3 or UGT2B28 or UGT3A1 or UGT2B4 or UGT1A6 or UGT3A2 or UGT2B7 or UGT2A1 or UGT2B15 or UGT2B17 or UGT2B11 or UGT1A5 or UGT1A9 or UGT1A1 or UGT1A8 or UGT1A10 or UGT1A3 or UGT1A7 or UGT1A4 | 1339448, 7263841, 8405382
MAR06834 | 3,3-diiodo-L-thyronine + iodide + NADP+ <=> NADPH + reverse triiodthyronine | cytosol | 1.97.1.10 | DIO2 or DIO1 | -
MAR06838 | PAPS + reverse triiodthyronine => 3,5,3-triiodothyronine-4-sulfate + H+ + PAP | cytosol | 2.8.2.- | SULT1B1 or SULT1C2 | 10199779, 9463486, 8767510, 11397879, 12039030
MAR06839 | 3,5,3-triiodothyronine-4-sulfate + H2O => H+ + reverse triiodthyronine + sulfate | cytosol | 3.1.6.2 | STS | 3988241, 8767510, 2765556, 7263841, 11861502
MAR06842 | 3,5-diiodo-L-thyronine-beta-D-glucuronoside + H+ + UDP <=> 3,5-diiodo-L-thyronine + UDP-glucuronate | cytosol | 2.4.1.17 | UGT2B10 or UGT2A3 or UGT2B28 or UGT3A1 or UGT2B4 or UGT1A6 or UGT3A2 or UGT2B7 or UGT2A1 or UGT2B15 or UGT2B17 or UGT2B11 or UGT1A5 or UGT1A9 or UGT1A1 or UGT1A8 or UGT1A10 or UGT1A3 or UGT1A7 or UGT1A4 | 3988241, 7263841, 8333863
MAR06844 | 3,5-diiodo-L-thyronine + PAPS => 3,5-diiodo-L-thyronine-4-O-sulfate + H+ + PAP | cytosol | 2.8.2.- | SULT1B1 or SULT1C2 | 10199779, 9463486, 8767510, 11397879, 12039030
MAR06845 | 3,5-diiodo-L-thyronine-4-O-sulfate + H2O => 3,5-diiodo-L-thyronine + H+ + sulfate | cytosol | 3.1.6.2 | STS | 3988241, 8767510, 2765556, 7263841, 11861502
MAR06848 | 3,5-diiodo-L-thyronine + NADPH <=> 3-monoiodo-L-thyronine + iodide + NADP+ | cytosol | 1.97.1.10 | DIO2 or DIO1 | -
MAR06850 | 3-monoiodo-L-thyronine + PAPS => 3-monoiodo-L-thyronine-4-O-sulfate + H+ + PAP | cytosol | 2.8.2.- | SULT1B1 or SULT1C2 | 10199779, 9463486, 8767510, 11397879, 12039030
MAR06851 | 3-monoiodo-L-thyronine-4-O-sulfate + H2O => 3-monoiodo-L-thyronine + H+ + sulfate | cytosol | 3.1.6.2 | STS | 3988241, 8767510, 2765556, 7263841, 11861502
MAR06806 | 2 H+ + N,N-dimethylindoliumolate <=> N,N-dimethyldopaminequinone | cytosol | - | - | 10620346
MAR06830 | 3,3-diiodo-L-thyronine + UDP-glucuronate => 3,3-diiodo-L-thyronine-beta-D-glucuronoside + H+ + UDP | endoplasmic reticulum | 2.4.1.17 | UGT2B10 or UGT2A3 or UGT2B28 or UGT3A1 or UGT2B4 or UGT1A6 or UGT3A2 or UGT2B7 or UGT2A1 or UGT2B15 or UGT2B17 or UGT2B11 or UGT1A5 or UGT1A9 or UGT1A1 or UGT1A8 or UGT1A10 or UGT1A3 or UGT1A7 or UGT1A4 | 7263841
MAR06843 | 3,5-diiodo-L-thyronine + UDP-glucuronate => 3,5-diiodo-L-thyronine-beta-D-glucuronoside + H+ + UDP | endoplasmic reticulum | 2.4.1.17 | UGT2B10 or UGT2A3 or UGT2B28 or UGT3A1 or UGT2B4 or UGT1A6 or UGT3A2 or UGT2B7 or UGT2A1 or UGT2B15 or UGT2B17 or UGT2B11 or UGT1A5 or UGT1A9 or UGT1A1 or UGT1A8 or UGT1A10 or UGT1A3 or UGT1A7 or UGT1A4 | 3988241, 7263841, 8333863
MAR06849 | 3,5-diiodo-L-thyronine + NADPH <=> 3-monoiodo-L-thyronine + iodide + NADP+ | endoplasmic reticulum | 1.97.1.10 | DIO2 or DIO1 | -
MAR06827 | 3,3-diiodo-L-thyronine + iodide + NADP+ <=> NADPH + triiodothyronine | endoplasmic reticulum | 1.97.1.10, 1.97.1.11 | DIO3 or DIO2 or DIO1 | -
MAR06799 | triiodothyronine + UDP-glucuronate => 3,5,3-triiodo-L-thyronine-beta-D-glucuronoside + H+ + UDP | endoplasmic reticulum | 2.4.1.17 | UGT2B10 or UGT2A3 or UGT2B28 or UGT3A1 or UGT2B4 or UGT1A6 or UGT3A2 or UGT2B7 or UGT2A1 or UGT2B15 or UGT2B17 or UGT2B11 or UGT1A5 or UGT1A9 or UGT1A1 or UGT1A8 or UGT1A10 or UGT1A3 or UGT1A7 or UGT1A4 | 7263841, 8405382
MAR06841 | 3,5-diiodo-L-thyronine + iodide + NADP+ <=> NADPH + triiodothyronine | endoplasmic reticulum | 1.97.1.10 | DIO2 or DIO1 | -
MAR06855: 3,3',5-triiodo-L-thyronine,iodide:acceptor oxidoreductase (iodinating) | iodide + NADP+ + triiodothyronine <=> NADPH + thyroxine | endoplasmic reticulum | 1.97.1.10 | DIO2 or DIO1 | -
MAR06801 | thyroxine + UDP-glucuronate => 3,5,3,5-tetraiodo-L-thyronine-beta-D-glucuronoside + H+ + UDP | endoplasmic reticulum | 2.4.1.17 | UGT2B10 or UGT2A3 or UGT2B28 or UGT3A1 or UGT2B4 or UGT1A6 or UGT3A2 or UGT2B7 or UGT2A1 or UGT2B15 or UGT2B17 or UGT2B11 or UGT1A5 or UGT1A9 or UGT1A1 or UGT1A8 or UGT1A10 or UGT1A3 or UGT1A7 or UGT1A4 | 7263841, 8405382
MAR06835 | 3,3-diiodo-L-thyronine + iodide + NADP+ <=> NADPH + reverse triiodthyronine | endoplasmic reticulum | 1.97.1.10 | DIO2 or DIO1 | -
MAR06837 | reverse triiodthyronine + UDP-glucuronate => 3,3,5-triiodo-L-thyronine-beta-D-glucuronoside + H+ + UDP | endoplasmic reticulum | 2.4.1.17 | UGT2B10 or UGT2A3 or UGT2B28 or UGT3A1 or UGT2B4 or UGT1A6 or UGT3A2 or UGT2B7 or UGT2A1 or UGT2B15 or UGT2B17 or UGT2B11 or UGT1A5 or UGT1A9 or UGT1A1 or UGT1A8 or UGT1A10 or UGT1A3 or UGT1A7 or UGT1A4 | 1339448, 7263841, 8405382
MAR07628: L-phenylalanine:oxygen 2-oxidoreductase (decarboxylating) | O2 + phenylalanine => 2-phenylacetamide + CO2 + H2O | cytosol | 1.11.1.7 | PRDX6 or EPX or PXDN or LPO | -
MAR07756: 2-phenylacetamide amidohydrolase | 2-phenylacetamide + H2O => H+ + NH3 + phenylacetate | cytosol | 3.5.1.4 | FAAH2 | -
MAR08794: Phenylacetate:CoA ligase | ATP + CoA + phenylacetate => AMP + phenylacetyl-CoA + PPi | cytosol | - | - | -
MAR08795: Phenylacetyl-CoA:L-glutamine alpha-N-phenylacetyltransferase | glutamine + phenylacetyl-CoA => CoA + phenylacetylglutamine | cytosol | - | - | -
MAR08796: phenylacetyl-CoA:glycine N-phenylacetyltransferase | glycine + phenylacetyl-CoA => CoA + H+ + phenylacetylglycine | cytosol | 2.3.1.13 | GLYAT | -
MAR08539: L-phenylalanine,tetrahydrobiopterin:oxygen oxidoreductase(4-hydroxylating) | O2 + phenylalanine + tetrahydrobiopterin => 4alpha-hydroxytetrahydrobiopterin + tyrosine | cytosol | 1.14.16.1 | PAH | -
MAR06728: L-Tyrosine,tetrahydrobiopterin:oxygen oxidoreductase (3-hydroxylating) | O2 + tetrahydrobiopterin + tyrosine => dihydrobiopterin + H2O + L-dopa | cytosol | 1.14.16.2 | TH | -
MAR06729: L-Tyrosine:oxygen oxidoreductase | 2 H+ + O2 + tyrosine => H2O + L-dopa | cytosol | 1.14.18.1 | TYR | -
MAR06768: L-tyrosine:2-oxoglutarate aminotransferase | AKG + tyrosine => 4-hydroxyphenylpyruvate + glutamate | cytosol | 2.6.1.1, 2.6.1.5, 2.6.1.57 | GOT1 or GOT2 or TAT | 15865, 3207426, 4396841, 7719646, 7999802
MAR06771: 3-(4-Hydroxyphenyl)pyruvate keto-enol-isomerase | 4-hydroxyphenylpyruvate => 2-hydroxy-3-(4-hydroxyphenyl)propenoate | cytosol | 5.3.2.1 | MIF | -
MAR06772: 4-Hydroxyphenylpyruvate:oxygen oxidoreductase (hydroxylating,decarboxylating) | 4-hydroxyphenylpyruvate + O2 => CO2 + homogentisate | cytosol | 1.13.11.27 | HPD | 2014797, 3037254, 4627454
MAR06774: Homogentisate:oxygen 1,2-oxidoreductase (decyclizing) | homogentisate + O2 => 4-maleylacetoacetate + H+ | cytosol | 1.13.11.5 | HGD | 7705358, 9244427
MAR06776: 4-Maleylacetoacetate cis-trans-isomerase | 4-maleylacetoacetate => fumarylacetoacetate | cytosol | 5.2.1.2 | GSTZ1 | -
MAR06778: 4-fumarylacetoacetate fumarylhydrolase | fumarylacetoacetate + H2O => acetoacetate + fumarate + H+ | cytosol | 3.7.1.2 | FAH | 8364576
MAR06782 | 4-hydroxyphenylpyruvate + H+ + NADH => 4-hydroxyphenyllactate + NAD+ | cytosol | 1.1.1.222, 1.1.1.237 | - | -
MAR06783: 3-(4-hydroxyphenyl)lactate hydro-lyase (4-coumarate-forming) | 4-hydroxyphenyllactate => 4-coumarate + H2O | cytosol | - | - | -
MAR06784: 4-Coumarate:CoA ligase (AMP-forming) | 4-coumarate + ATP + CoA => 4-coumaroyl-CoA + AMP + PPi | cytosol | 6.2.1.12 | - | -
MAR06785 | 4-coumaroyl-CoA + CoA + H2O + NAD+ => 4-hydroxybenzoyl-CoA + acetyl-CoA + H+ + NADH | cytosol | - | - | -
MAR06786: 4-Hydroxybenzoyl-CoA hydrolase | 4-hydroxybenzoyl-CoA + H2O => 4-hydroxybenzoate + CoA + H+ | cytosol | 3.1.2.23 | - | -
MAR06770: L-Tyrosine:oxygen oxidoreductase (deaminating) | H2O + O2 + tyrosine => 4-hydroxyphenylpyruvate + H+ + H2O2 + NH3 | cytosol | 1.4.3.2 | IL4I1 | 15865, 3207426, 4396841, 7719646, 7999802
MAR06787: L-tyrosine carboxy-lyase (tyramine-forming) | H+ + tyrosine => CO2 + tyramine | cytosol | 4.1.1.28 | DDC | -
MAR06788: S-Adenosyl-L-methionine:tyramine N-methyltransferase | SAM + tyramine => H+ + N-methyltyramine + SAH | cytosol | 2.1.1.49, 2.1.1.6 | COMT or LRRC51 or INMT | 9813302, 10552930
MAR06802 | N-methyltyramine + SAM => H+ + hordenine + SAH | cytosol | 2.1.1.- | - | -
MAR06803 | hordenine + O2 => H2O + N,N-dimethyldopaminequinone | cytosol | 1.14.18.1 | TYR | 10620346
MAR06789: tyramine:oxygen oxidoreductase(deaminating)(flavin-containing) | H2O + O2 + tyramine => 4-hydroxyphenylacetaldehyde + H+ + H2O2 + NH3 | cytosol | 1.4.3.4, 1.4.3.21 | AOC1 or MAOB or AOC3 or AOC2 or MAOA | -
MAR06790: 4-hydroxyphenylacetaldehyde:NAD+ oxidoreductase | 4-hydroxyphenylacetaldehyde + H2O + NAD+ => 4-hydroxyphenylacetate + 2 H+ + NADH | cytosol | 1.2.1.5 | ALDH3B1 or ALDH3A1 or ALDH3B2 or ALDH1A3 | -
MAR06791: 4-Hydroxyphenylacetaldehyde:NADP+ oxidoreductase | 4-hydroxyphenylacetaldehyde + H2O + NADP+ => 4-hydroxyphenylacetate + 2 H+ + NADPH | cytosol | 1.2.1.5 | ALDH3B1 or ALDH3A1 or ALDH3B2 or ALDH1A3 | -
MAR06874: L-Tyrosine,L-dopa:oxygen oxidoreductase | O2 + tyrosine => H2O + L-dopaquinone | cytosol | 1.14.18.1 | TYR | -
MAR06829 | 3,3-diiodo-L-thyronine + PAPS => 3,3-diiodo-L-thyronine-4-O-sulfate + H+ + PAP | cytosol | 2.8.2.- | NDST1 or UST or CHST10 or CHST8 or SULT4A1 or CHST5 or HS6ST1 or NDST4 or CHST4 or CHST7 or HS2ST1 or CHST9 or GAL3ST2 or NDST3 or NDST2 or HS6ST2 or SULT1B1 or CHST2 or GAL3ST3 or CHST6 or HS6ST3 or GAL3ST4 or SULT1C4 or SULT1C2 | 10199779, 9463486, 8767510, 11397879, 12039030
MAR06831 | 3,3-diiodo-L-thyronine-4-O-sulfate + H2O => 3,3-diiodo-L-thyronine + H+ + sulfate | cytosol | 3.1.6.2 | STS | 8767510, 2765556, 7263841, 11861502, 3988241

Genes: GLYAT, GLYATL2, GLYATL1, IDO1, TDO2, IDO2, AFMID, KYNU, KMO, KYAT3, KYAT1, CAT, ACMSD, GCDH, AADAT, DDC, INMT, AOC1, MAOB, MAOA, ALDH3A2, ALDH2, ALDH1B1, ALDH9A1, ALDH7A1, COMT, LRRC51, GOT1L1, MGST1, GSTO2, GSTP1, MGST2, GSTZ1, GSTT2B, GSTM1, GSTM5, GSTM3, MGST3, GSTO1, HPGDS, GSTM4, GSTA4, GSTA3, GSTA5, GSTK1, GSTM2, GSTA1, GSTA2, GOT1, GOT2, TAT, HPD, MIF, TH, TYR, DBH, PNMT, ALDH3B1, ALDH3A1, ALDH3B2, ALDH1A3, ADHFE1, ADH6, ADH1A, ADH7, ADH1B, ADH5, ADH4, ADH1C, AOC3, AOC2, IL4I1, HGD, FAH, UGT2B10, UGT2A3, UGT2B28, UGT3A1, UGT2B4, UGT1A6, UGT3A2, UGT2B7, UGT2A1, UGT2B15, UGT2B17, UGT2B11, UGT1A5, UGT1A9, UGT1A1, UGT1A8, UGT1A10, UGT1A3, UGT1A7, UGT1A4, PRDX6, EPX, PXDN, LPO, MPO, TPO, CRYZ, DIO3, DIO2, DIO1, NDST1, UST, CHST10, CHST8, SULT4A1, CHST5, HS6ST1, NDST4, CHST4, CHST7, HS2ST1, CHST9, GAL3ST2, NDST3, NDST2, HS6ST2, SULT1B1, CHST2, GAL3ST3, CHST6, HS6ST3, GAL3ST4, SULT1C4, SULT1C2, STS, DCT, TYRP1, FAAH2, PAH